One subsystem of Path2Models BMID000000141902, a genome-scale metabolic model of Methanococcus aeolicus (strain Nankai-3 / ATCC BAA-1280): 2 reactions and 4 genes.
The model assigns no subsystems; reactions are grouped by the KEGG pathway of their KEGG reaction, so a group may be only a fragment of its pathway. Arrows are two-way because the pipeline did not curate directions.

1. L-tyrosine:2-oxoglutarate aminotransferase, EC 2.6.1.1, 2.6.1.5, 2.6.1.57, 2.6.1.9
   2-oxoglutarate + L-tyrosine zwitterion <=> 3-(4-hydroxyphenyl)pyruvate + L-glutamate  (intracellular)
   Genes: MAEO_RS06050 [Maeo_1192] or hisC [Maeo_0250]
   KEGG R00734

2. Prephenate:NAD+ oxidoreductase(decarboxylating), EC 1.3.1.12, 1.3.1.43, 1.3.1.52
   prephenate + NAD(+) <=> NADH(2-) + CO(2) + 3-(4-hydroxyphenyl)pyruvate  (intracellular)
   Genes: MAEO_RS05160 [Maeo_1024] or MetaCyc_GHVZ_1039_MONOMER
   KEGG R01728

Subsystem: Novobiocin biosynthesis